AGORA2 Enterococcus faecalis SF370: genome-scale metabolic model of Enterococcus faecalis SF370 (version 2.01)
AGORA2 reconstructs the metabolism of human-associated microbes: drafts from KBase/ModelSEED refined with the DEMETER pipeline (Heinken et al. 2023, PMID 36658342).

The model has 1231 reactions, 1063 metabolites and 776 genes. Metabolites by compartment: cytosol 898, extracellular space 165.

Subsystems (reactions, genes):
- Exchange/demand reaction: 180, 124
- Transport, extracellular: 174, 181
- Glycerophospholipid metabolism: 155, 21
- Fatty acid synthesis: 109, 6
- Nucleotide interconversion: 71, 35
- Cell wall biosynthesis: 64, 29
- Glycolysis/gluconeogenesis: 30, 35
- Ubiquinone and other terpenoid-quinone biosynthesis: 24, 11
- Folate metabolism: 22, 15
- Pyrimidine synthesis: 22, 15
- Pentose phosphate pathway: 20, 16
- Peptide metabolism: 18, 2
- Pyruvate metabolism: 17, 23
- Pyrimidine catabolism: 16, 12
- Valine, leucine, and isoleucine metabolism: 14, 7
- Arginine and proline metabolism: 14, 18
- Purine catabolism: 12, 12
- Aminosugar metabolism: 12, 16
- Terpenoid backbone biosynthesis: 12, 6
- Vitamin B12 metabolism: 11, 1
- CoA synthesis: 11, 12
- Purine synthesis: 11, 12
- Methionine and cysteine metabolism: 11, 16
- Reactions with no subsystem: 11, 10
- Phenylalanine metabolism: 11, 14
- Fructose and mannose metabolism: 11, 9
- NAD metabolism: 11, 9
- Glycine, serine, alanine, and threonine metabolism: 10, 8
- Starch and sucrose metabolism: 10, 11
- Thiamine metabolism: 9, 10
- Galactose metabolism: 8, 13
- Lysine metabolism: 7, 6
- Pentose and glucuronate interconversions: 7, 9
- Heme synthesis: 7, 2
- Alanine and aspartate metabolism: 6, 7
- Drug metabolism: 6, 7
- Vitamin B2 metabolism: 6, 7
- Tyrosine metabolism: 5, 6
- Glutamate metabolism: 5, 5
- Squalene and cholesterol synthesis: 5, 5
- Propanoate metabolism: 4, 4
- Nucleotide salvage pathway: 4, 4
- Glutathione metabolism: 4, 4
- Citric acid cycle: 4, 6
- Cholesterol metabolism: 4, 5
- Urea cycle: 4, 1
- Fatty acid oxidation: 3, 5
- Butanoate metabolism: 3, 2
- Plant polysaccharide degradation: 3, 0
- Inositol phosphate metabolism: 3, 1
- Glyoxylate and dicarboxylate metabolism: 3, 2
- ROS detoxification: 3, 3
- Vitamin B6 metabolism: 2, 1
- Nucleotide sugar metabolism: 2, 3
- tRNA Charging: 2, 1
- Selenoamino acid metabolism: 2, 2
- Unassigned: 2, 5
- Benzoate degradation: 1, 1
- Aminobenzoate degradation: 1, 1
- Ascorbate and aldarate metabolism: 1, 1
- Beta-alanine metabolism: 1, 1
- Biotin metabolism: 1, 3
- Heparan sulfate degradation: 1, 3
- Tetrahydrobiopterin metabolism: 1, 1
- Miscellaneous: 1, 0
- Biosynthesis of siderophore group nonribosomal peptides: 1, 1
- Oxidative phosphorylation: 1, 1
- Lipoate metabolism: 1, 2
- Lipopolysaccharide biosynthesis: 1, 1
- Others: 1, 1
- Sulfur metabolism: 1, 2